Model Exported from COBRA Toolbox (emilpaulitz/PCM): Starch and sucrose metabolism
Organism: Arabidopsis thaliana
14 reactions and 28 genes.

reaction | equation | compartment | EC | gene rule | PMID
PGM_h: Phosphoglucomutase | beta-D-glucose 6-phosphate <-> Glucose 1-phosphate | chloroplast | 5.4.2.2 | lcl_JAAGAX010000005.1_prot_KAF2316814.1_942 or lcl_JAAGAX010000007.1_prot_KAF2308370.1_212 or lcl_JAAGAX010000007.1_prot_KAF2308385.1_347 or lcl_JAAGAX010000007.1_prot_KAF2308395.1_357 | -
AGPase_h: G1P adenylyltransferase | Adenosine 5-triphosphate + H+, proton + Glucose 1-phosphate -> Diphosphate, Pyrophosphate + ADP-Glucose | chloroplast | 2.7.7.27 | (APS2 [At1g05610] and APL2 [At1g27680]) or (APS2 [At1g05610] and APL4 [At2g21590]) or (APS2 [At1g05610] and APL3 [At4g39210]) or (APS2 [At1g05610] and lcl_JAAGAX010000006.1_prot_KAF2309480.1_2101) or (APL2 [At1g27680] and (lcl_JAAGAX010000014.1_prot_KAF2292483.1_1024 or lcl_JAAGAX010000016.1_prot_KAF2289002.1_495 or lcl_JAAGAX010000018.1_prot_KAF2284720.1_134)) or (APL4 [At2g21590] and (lcl_JAAGAX010000014.1_prot_KAF2292483.1_1024 or lcl_JAAGAX010000016.1_prot_KAF2289002.1_495 or lcl_JAAGAX010000018.1_prot_KAF2284720.1_134)) or (APL3 [At4g39210] and (lcl_JAAGAX010000014.1_prot_KAF2292483.1_1024 or lcl_JAAGAX010000016.1_prot_KAF2289002.1_495 or lcl_JAAGAX010000018.1_prot_KAF2284720.1_134)) or (lcl_JAAGAX010000006.1_prot_KAF2309480.1_2101 and (lcl_JAAGAX010000014.1_prot_KAF2292483.1_1024 or lcl_JAAGAX010000016.1_prot_KAF2289002.1_495 or lcl_JAAGAX010000018.1_prot_KAF2284720.1_134)) | -
StS_h1: starch synthase | H2O, water + ADP-Glucose -> Adenosine 5-diphosphate + H+, proton + Starch, X+1 glucose units | chloroplast | 2.4.1.21 | GH714_031979 or GH714_032029 or lcl_JAAGAX010000015.1_prot_KAF2291898.1_1113 | -
R00760: ATP:D-fructose 6-phosphotransferase | Adenosine 5-triphosphate + H+, proton + D-Fructose -> Adenosine 5-diphosphate + D-Fructose 6-phosphate | chloroplast | 2.7.1.1, 2.7.1.4 | AT1G66430 [At1g66430] | -
R00766: UDP-glucose:D-fructose-6-phosphate 2-alpha-D-glucosyltransferase | UDP-Glucose + D-Fructose 6-phosphate -> Uridine diphosphate + H+, proton + Sucrose 6'-phosphate | chloroplast | 2.4.1.14 | Potri.018G124700 or Potri.018G025100 or Potri.006G064300 or Potri.017G057800 or Potri.013G095500 or Potri.001G317600 | -
R00806: UDP-glucose:D-fructose 2-alpha-D-glucosyltransferase | UDP-Glucose + D-Fructose <-> Uridine diphosphate + H+, proton + Sucrose | chloroplast | 2.4.1.13 | SUS2 [At5g49190] | -
R00801: sucrose glucohydrolase | H2O, water + Sucrose -> Glucose + D-Fructose | chloroplast | 3.2.1.10, 3.2.1.20, 3.2.1.26, 3.2.1.48 | - | -
R00805: sucrose-6F-phosphate phosphohydrolase | H2O, water + Sucrose 6'-phosphate -> Orthophosphate + 2 H+, proton + Sucrose | chloroplast | 3.1.3.24 | Potri.006G199800 or Potri.008G013300 or Potri.016G066100 | -
StS_h2: starch synthase | ADP-Glucose + Starch, X+1 glucose units -> Adenosine 5-diphosphate + H+, proton + Starch, X+2 glucose units | chloroplast | 2.4.1.21 | GH714_031979 or GH714_032029 or lcl_JAAGAX010000015.1_prot_KAF2291898.1_1113 | -
StS_h3: starch synthase | ADP-Glucose + Starch, X+2 glucose units -> Adenosine 5-diphosphate + H+, proton + Starch, X+3 glucose units | chloroplast | 2.4.1.21 | GH714_031979 or GH714_032029 or lcl_JAAGAX010000015.1_prot_KAF2291898.1_1113 | -
DPE11_h: disproportionating enzyme | 2 Starch, X+3 glucose units -> Glucose + Starch, X+5 glucose units | chloroplast | 2.4.1.25 | - | -
bAMY1_h: amylase | H2O, water + Starch, X+5 glucose units -> Maltose + Starch, X+3 glucose units | chloroplast | 3.2.1.1, 3.2.1.2 | - | -
R00951: ADP-glucose glucose-1-phosphohydrolase | H2O, water + ADP-Glucose -> Adenosine 5-monophosphate + 2 H+, proton + Glucose 1-phosphate | chloroplast | 3.6.1.21 | NUDX14 [At4g11980] | -
R02778: trehalose-6-phosphate phosphohydrolase | H2O, water + alpha,alpha'-Trehalose 6-phosphate -> Orthophosphate + 2 H+, proton + alpha,alpha-Trehalose | chloroplast | 3.1.3.12 | A0AAN7RLJ0 | -

Genes: lcl_JAAGAX010000005.1_prot_KAF2316814.1_942, lcl_JAAGAX010000007.1_prot_KAF2308370.1_212, lcl_JAAGAX010000007.1_prot_KAF2308385.1_347, lcl_JAAGAX010000007.1_prot_KAF2308395.1_357, APS2, APL2, APL4, APL3, lcl_JAAGAX010000006.1_prot_KAF2309480.1_2101, lcl_JAAGAX010000014.1_prot_KAF2292483.1_1024, lcl_JAAGAX010000016.1_prot_KAF2289002.1_495, lcl_JAAGAX010000018.1_prot_KAF2284720.1_134, GH714_031979, GH714_032029, lcl_JAAGAX010000015.1_prot_KAF2291898.1_1113, NUDX14, AT1G66430, A0AAN7RLJ0, SUS2, Potri.006G199800, Potri.008G013300, Potri.016G066100, Potri.018G124700, Potri.018G025100, Potri.006G064300, Potri.017G057800, Potri.013G095500, Potri.001G317600